One subsystem of Lactobacillus fermentum IFO 3956 (Tjmoutinho/Lactobacillus), a genome-scale metabolic model of Limosilactobacillus fermentum IFO 3956: 9 reactions and 10 genes.
The model file names no subsystems; reactions are grouped by the subsystem or pathway that their identifiers have in BiGG, VMH, KEGG or MetaCyc, so a group may be only a fragment of its pathway.

1. (S)-2-Methyl-3-oxopropanoyl-CoA:pyruvate carboxyltransferase, EC 2.1.3.1
   Pyruvate + D-methylmalonyl-CoA ⇌ Oxaloacetate + Propionyl-CoA  (cytosol)
   Genes: 334390_._5_._peg_._1329

2. Malonyl-CoA:pyruvate carboxytransferase, EC 2.1.3.1
   Pyruvate + Malonyl-CoA ⇌ Acetyl-CoA + Oxaloacetate  (cytosol)
   Genes: 334390_._5_._peg_._1329

3. propanoyl-CoA:phosphate propanoyltransferase, EC 2.3.1.-, 2.3.1.222, 2.3.1.8
   Phosphate + Propionyl-CoA ⇌ CoA + Propionyl phosphate  (cytosol)
   Genes: 334390_._5_._peg_._407

4. ATP:propanoate phosphotransferase, EC 2.7.2.1, 2.7.2.15
   ATP + Propionate ⇌ ADP + Propionyl phosphate  (cytosol)
   Genes: 334390_._5_._peg_._595

5. 3-oxopropanoate:NADP+ oxidoreductase (CoA-malonylating), EC 1.2.1.-, 1.2.1.18, 1.2.1.75
   NADP + CoA + 3-Oxopropanoate ⇌ NADPH + H+ + Malonyl-CoA  (cytosol)
   Genes: 334390_._5_._peg_._946

6. (S)-Methylmalonyl-CoA hydrolase, EC 3.1.2.17
   H2O + D-methylmalonyl-CoA ⇌ CoA + H+ + Methylmalonate  (cytosol)
   Genes: 334390_._5_._peg_._1495

7. Propane-1,3-diol:NAD+ 1-oxidoreductase, EC 1.1.1.1, 1.1.1.202
   NADH + H+ + Propanal ⇌ NAD + Optal  (cytosol)
   Genes: 334390_._5_._peg_._806

8. 2-Hydroxybutyrate:NAD+ oxidoreductase, EC 1.1.1.27
   NAD + 2-Hydroxybutyrate ⇌ NADH + H+ + 2-Oxobutyrate  (cytosol)
   Genes: 334390_._5_._peg_._263 or 334390_._5_._peg_._381 or 334390_._5_._peg_._636 or 334390_._5_._peg_._888

9. propanoyl-CoA:formate C-propanoyltransferase, EC 2.3.1.-, 2.3.1.54
   CoA + 2-Oxobutyrate → Formate + Propionyl-CoA  (cytosol)

Subsystem: Propanoate metabolism